Citric acid cycle in Escherichia coli 99 0815
Subsystem of AGORA2 Escherichia coli 99 0815, a genome-scale metabolic model of Escherichia coli 99 0815, version 2.01. It holds 24 reactions and 36 genes.

1. aconitase (half-reaction A, Citrate hydro-lyase) (ACONTa), EC 4.2.1.3
   Citrate <=> cis-Aconitate + H2O  (cytosol)
   Genes: BC13_RS23055 or (BC13_RS16540 and BC13_RS16540)
   MetaNetX MNXR443

2. aconitase (half-reaction B, Isocitrate hydro-lyase) (ACONTb), EC 4.2.1.3
   cis-Aconitate + H2O <=> Isocitrate  (cytosol)
   Genes: BC13_RS23055 or (BC13_RS16540 and BC13_RS16540)
   MetaNetX MNXR30609

3. isocitrate dehydrogenase NAD irreversible (ICDHxi)
   Isocitrate + NAD+ => 2-Oxoglutarate + CO2 + NADH  (cytosol)

4. 2-oxoglutarate dehydrogenase (r0163c), EC 1.2.4.2
   2-Oxoglutarate + H+ + Thiamine diphosphate => 3-Carboxy-1-hydroxypropyl-ThPP + CO2  (cytosol)
   Genes: 1005433.3.168_13.peg or 1005433.3.812_11.peg or 1005433.3.813_12.peg
   MetaNetX MNXR70375

5. 3-Carboxy-1-hydroxypropyl-ThPP:lipoamide (3CARLPDH), EC 1.2.4.2
   3-Carboxy-1-hydroxypropyl-ThPP + lipoamide <=> S-Succinyldihydrolipoamide + Thiamine diphosphate  (cytosol)
   Genes: 1005433.3.168_13.peg or 1005433.3.812_11.peg or 1005433.3.813_12.peg
   MetaNetX MNXR79613

6. Isocitrate Dehydrogenase (NADP) (ICDHy), EC 1.1.1.42
   Isocitrate + NADP+ => 2-Oxoglutarate + CO2 + NADPH  (cytosol)
   Genes: 1005433.3.1412_7.peg

7. Isocitrate lyase (ICL), EC 4.1.3.1
   Isocitrate => glyoxylate + Succinate  (cytosol)
   Genes: 1005433.3.4636_41.peg
   MetaNetX MNXR31733

8. succinate dehydrogenase (SUCD1i)
   FAD + Succinate => FADH2 + Fumarate  (cytosol)

9. fumarate reductase (FRD2), EC 1.3.99.1
   Fumarate + Menaquinol 8 => Menaquinone 8 + Succinate  (cytosol)
   Genes: 1005433.3.4806_26.peg or 1005433.3.4807_24.peg
   MetaNetX MNXR26704

10. succinate dehydrogenase (irreversible) (menaquinone8) (SUCDimq)
   Menaquinone 8 + Succinate => Fumarate + Menaquinol 8  (cytosol)
   Genes: 1005433.3.807_29.peg or 1005433.3.808_33.peg

11. fumarate reductase (FRD3), EC 1.3.99.1
   2-Demethylmenaquinol 8 + Fumarate => 2-Demethylmenaquinone 8 + Succinate  (cytosol)
   Genes: 1005433.3.4806_26.peg or 1005433.3.4807_24.peg
   MetaNetX MNXR69006

12. succinate dehydrogenase (irreversible) (SUCDi), EC 1.3.5.2
   Ubiquinone-8 + Succinate => Fumarate + Ubiquinol-8  (cytosol)
   Genes: 1005433.3.807_29.peg or 1005433.3.808_33.peg
   MetaNetX MNXR69008

13. fumarate reductase (FRD7), EC 1.3.99.1
   Fumarate + Ubiquinol-8 => Ubiquinone-8 + Succinate  (cytosol)

14. succinyl-CoA synthetase (ADP-forming) (SUCOAS), EC 6.2.1.5
   ATP + CoA + Succinate <=> ADP + phosphate + Succinyl-CoA  (cytosol)
   Genes: 1005433.3.814_21.peg or 1005433.3.815_20.peg
   MetaNetX MNXR4958

15. succinyl-CoA:enzyme N6-(dihydrolipoyl)lysine S-succinyltransferase, irreversible (r0556ci)
   dihydrolipoamide + Succinyl-CoA => S-Succinyldihydrolipoamide + CoA  (cytosol)
   Genes: 1005433.3.168_13.peg or 1005433.3.812_11.peg or 1005433.3.813_12.peg

16. Fumarase (FUM), EC 4.2.1.2
   Fumarate + H2O <=> L-malate  (cytosol)
   Genes: 1005433.3.1907_36.peg or 1005433.3.1908_34.peg or 1005433.3.4775_35.peg or 1005433.3.4793_36.peg or 1005433.3.819_37.peg
   Rhea 12463; KEGG R01082; MetaNetX MNXR99705

17. (S)-Malate:FAD oxidoreductase, irreversible (MALFADOi)
   FAD + L-malate => FADH2 + Oxaloacetate  (cytosol)
   Genes: BC13_RS11280 or WP_000758066.1

18. Malate Dehydrogenase (MDH), EC 1.1.1.299, 1.1.1.37
   L-malate + NAD+ <=> H+ + NADH + Oxaloacetate  (cytosol)
   Genes: 1005433.3.3821_38.peg
   Rhea 21435; KEGG R00342; MetaNetX MNXR101439

19. ITP oxaloacetate carboxy lyase adding ITP phosphoenolpyruvate forming, irreversible (OAACLi)
   ITP(3-) + Oxaloacetate => CO2 + IDP(3-) + Phosphoenolpyruvate  (cytosol)
   Genes: BC13_RS04485

20. Oxaloacetate synthase, reversible (OAASr), EC 2.3.3.1, 2.3.3.3, 4.1.3.7
   Citrate + CoA + H+ <=> Acetyl-CoA + H2O + Oxaloacetate  (cytosol)
   Genes: 1005433.3.805.peg
   MetaNetX MNXR1298

21. phosphoenolpyruvate carboxykinase (PPCK), EC 4.1.1.49
   ATP + Oxaloacetate => ADP + CO2 + Phosphoenolpyruvate  (cytosol)
   Genes: BC13_RS05805

22. malic enzyme (NAD) (ME1), EC 1.1.1.38
   L-malate + NAD+ => CO2 + NADH + Pyruvate  (cytosol)
   Genes: WP_000433455.1 or BC13_RS15810
   MetaNetX MNXR3470

23. Citrate Lyase (CITL), EC 4.1.3.6
   Citrate => Acetate + Oxaloacetate  (cytosol)
   Genes: BC13_RS20595 or BC13_RS20600 or BC13_RS20590
   Rhea 10763; KEGG R00362; MetaNetX MNXR96731

24. succinate dehyrdogenase (SUCD4), EC 1.3.99.1
   FADH2 + Ubiquinone-8 <=> FAD + Ubiquinol-8  (cytosol)
   Genes: ((WP_000775540.1 or BC13_RS20135 or BC13_RS01730) and (BC13_RS01735 or BC13_RS20130)) or BC13_RS0124255 or BC13_RS20140
   MetaNetX MNXR84240